EMBL GEMs Afipia birgiae 34632: Central Metabolism
Organism: Afipia birgiae 34632
4 reactions and 7 genes.
The model file names no subsystems; reactions are grouped by the subsystem or pathway that their identifiers have in BiGG, VMH, KEGG or MetaCyc, so a group may be only a fragment of its pathway.

reaction | equation | compartment | EC | gene rule | PMID
G3PD: Glycerol-3-phosphate dehydrogenase (FAD) | FAD + Glycerol 3-phosphate => Dihydroxyacetone phosphate + FADH2 | cytosol | 1.1.99.5 | WP_019198294.1 | -
INS2D: Inositol 2-dehydrogenase | Myo-Inositol + NAD+ => H+ + NADH + 2-Inosose | cytosol | 1.1.1.18 | WP_019198139.1 or WP_019198553.1 | -
OCOAT1: 3-oxoacid CoA-transferase (Succinyl-CoA: acetoacetate) | Acetoacetate + Succinyl-CoA => Acetoacetyl-CoA + Succinate | cytosol | 2.8.3.5 | WP_019195585.1 or WP_019195586.1 or WP_040426196.1 or (WP_019195585.1 and WP_019195586.1) | -
PPDK: Pyruvate,phosphate dikinase. | ATP + Phosphate + Pyruvate => AMP + H+ + Phosphoenolpyruvate + Diphosphate | cytosol | 2.7.9.1 | WP_019198612.1 | -

Genes: WP_019198294.1, WP_019198139.1, WP_019198553.1, WP_019195585.1, WP_019195586.1, WP_040426196.1, WP_019198612.1